filtered-Reactions.tbl (DriesClose/Validation-PaRMMoSaHN): Entner-Doudoroff pathway II (non-phosphorylative)
Organism: an organism or community that the file does not name
13 reactions and 4 genes.

reaction | equation | compartment | EC | gene rule | PMID
2-phospho-D-glycerate hydro-lyase (phosphoenolpyruvate-forming) | 2-Phospho-D-glycerate ⇌ H2O + Phosphoenolpyruvate | cytosol | 4.2.1.11 | KMAKEL_01770 or KMAKEL_20325 | -
ATP:pyruvate 2-O-phosphotransferase | H+ + ADP + Phosphoenolpyruvate → Pyruvate + ATP | cytosol | 2.7.1.40 | KMAKEL_13510 | -
pyruvate ferredoxin oxidoreductase | CO2 + H+ + Acetyl-CoA + 2 Reducedferredoxin ⇌ Pyruvate + CoA + 2 Oxidizedferredoxin | cytosol | 1.2.7.1, 1.2.7.2 | KMAKEL_18850 | -
PDH2 | Pyruvate + 2 H+ + CoA + FMN → CO2 + Acetyl-CoA + FMNH2 | cytosol | 1.2.7.1, 1.2.7.2 | KMAKEL_18850 | -
2-oxobutanoate:ferredoxin 2-oxidoreductase (CoA-propionylating) | CoA + 2-Oxobutyrate + 2 Oxidizedferredoxin → CO2 + H+ + Propionyl-CoA + 2 Reducedferredoxin | cytosol | 1.2.7.1, 1.2.7.2 | KMAKEL_18850 | -
GTP:pyruvate 2-O-phosphotransferase | H+ + Phosphoenolpyruvate + GDP → Pyruvate + GTP | cytosol | 2.7.1.40 | KMAKEL_13510 | -
CTP:pyruvate 2-O-phosphotransferase | H+ + Phosphoenolpyruvate + CDP → Pyruvate + CTP | cytosol | 2.7.1.40 | KMAKEL_13510 | -
UTP:pyruvate 2-O-phosphotransferase | H+ + UDP + Phosphoenolpyruvate → Pyruvate + UTP | cytosol | 2.7.1.40 | KMAKEL_13510 | -
ITP:pyruvate 2-O-phosphotransferase | H+ + Phosphoenolpyruvate + IDP → Pyruvate + ITP | cytosol | 2.7.1.40 | KMAKEL_13510 | -
dATP:pyruvate 2-O-phosphotransferase | H+ + Phosphoenolpyruvate + dADP → Pyruvate + dATP | cytosol | 2.7.1.40 | KMAKEL_13510 | -
dGTP:pyruvate 2-O-phosphotransferase | H+ + Phosphoenolpyruvate + dGDP → Pyruvate + dGTP | cytosol | 2.7.1.40 | KMAKEL_13510 | -
NTP:pyruvate O2-phosphotransferase | H+ + Phosphoenolpyruvate + NDP → Pyruvate + NTP | cytosol | 2.7.1.40 | KMAKEL_13510 | -
3-Phospho-D-erythronate hydro-lyase | 3-Phospho-D-erythronate ⇌ H2O + Phosphoenol-4-deoxy-3-tetrulosonate | cytosol | 4.2.1.11 | KMAKEL_01770 or KMAKEL_20325 | -

Genes: KMAKEL_13510, KMAKEL_01770, KMAKEL_20325, KMAKEL_18850